muropeptide degradation in an organism or community that the file does not name
Subsystem of AC (cumbof/muODE), a genome-scale metabolic model of an organism or community that the file does not name. It holds 12 reactions and 1 gene.

- H2O + Cys-Gly -> Glycine + L-Cysteine in the cytosol. L-cysteinylglycine dipeptidase (EC 3.4.13.18), encoded by CP102254_1_1457.
- H2O + Carnosine <-> beta-Alanine + L-Histidine in the cytosol. Nalpha-(beta-alanyl)-L-histidine hydrolase (EC 3.4.13.18), encoded by CP102254_1_1457.
- H2O + Homocarnosine <-> L-Histidine + GABA in the cytosol. alpha-Aminobutyryl histidine hydrolase (EC 3.4.13.18), encoded by CP102254_1_1457.
- H2O + L-alanine-L-glutamate <-> L-Glutamate + L-Alanine in the cytosol. L-alanyl-gamma-L-glutamate peptidase (EC 3.4.13.18), encoded by CP102254_1_1457.
- H2O + ala-L-asp-L -> L-Aspartate + L-Alanine in the cytosol. aminopeptidase (EC 3.4.13.18), encoded by CP102254_1_1457.
- H2O + Gly-Met -> L-Methionine + Glycine in the cytosol. aminopeptidase (EC 3.4.13.18), encoded by CP102254_1_1457.
- H2O + gly-asp-L -> L-Aspartate + Glycine in the cytosol. aminopeptidase (EC 3.4.13.18), encoded by CP102254_1_1457.
- H2O + Ala-Gln -> L-Glutamine + L-Alanine in the cytosol. aminopeptidase (EC 3.4.13.18), encoded by CP102254_1_1457.
- H2O + L-alanylglycine -> L-Alanine + Glycine in the cytosol. aminopeptidase (EC 3.4.13.18), encoded by CP102254_1_1457.
- H2O + Ala-His -> L-Alanine + L-Histidine in the cytosol. aminopeptidase (EC 3.4.13.18), encoded by CP102254_1_1457.
- H2O + Ala-Leu -> L-Alanine + L-Leucine in the cytosol. aminopeptidase (EC 3.4.13.18), encoded by CP102254_1_1457.
- H2O + Gly-Gln -> L-Glutamine + Glycine in the cytosol. aminopeptidase (EC 3.4.13.18), encoded by CP102254_1_1457.